filtered-Reactions.tbl (DriesClose/Validation-PaRMMoSaHN): inosine-5'-phosphate biosynthesis II
Organism: an organism or community that the file does not name
5 reactions and 2 genes.

- Adenylosuccinate <=> AMP + Fumarate in the cytosol. N6-(1,2-dicarboxyethyl)AMP AMP-lyase (fumarate-forming) (EC 4.3.2.2), no gene assigned.
- SAICAR <=> H+ + Fumarate + AICAR in the cytosol. 1-(5'-Phosphoribosyl)-5-amino-4-(N-succinocarboxamide)-imidazole AMP-lyase (EC 4.3.2.2), no gene assigned.
- 10-Formyltetrahydrofolate + AICAR <=> Tetrahydrofolate + FAICAR in the cytosol. 10-Formyltetrahydrofolate:5'-phosphoribosyl-5-amino-4-imidazolecarboxamide formyltransferase (EC 2.1.2.3), encoded by EGBHEG_18820.
- H2O + IMP <=> FAICAR in the cytosol. IMP 1,2-hydrolase (decyclizing) (EC 3.5.4.10), encoded by EGBHEG_18820.
- ATP + L-Aspartate + 5'-Phosphoribosyl-4-carboxy-5-aminoimidazole => Phosphate + H+ + ADP + SAICAR in the cytosol. 1-(5-Phosphoribosyl)-5-amino-4-carboxyimidazole:L-aspartate ligase (ADP-forming) (EC 6.3.2.6), encoded by EGBHEG_18800.

Genes: EGBHEG_18820, EGBHEG_18800